Arginine biosynthesis - Lactobacillus helveticus KLDS1.8701
KEGG pathway lhd00220
Organism: Lactobacillus helveticus KLDS1.8701 (Prokaryotes > Bacteria > Bacilli > Lactobacillus)
Projected from a reference pathway through KEGG orthologs, so not all of it need apply to this organism.
Class: Metabolism > Amino acid metabolism

Reactions:
Ammonia => L-Glutamine. ATP + L-Glutamate + Ammonia <=> ADP + Orthophosphate + L-Glutamine (R00253, EC 6.3.1.2). Catalysed by glutamine synthetase: HUO_04275.
L-Glutamine => Carbamoyl phosphate. 2 ATP + L-Glutamine + HCO3- + H2O <=> 2 ADP + Orthophosphate + L-Glutamate + Carbamoyl phosphate (R00575, EC 6.3.5.5). Catalysed by carbamoyl-phosphate synthase large subunit: HUO_05815, HUO_04870; carbamoyl-phosphate synthase small subunit: HUO_05810, HUO_04865.
L-Glutamine => Ammonia. L-Glutamine + H2O <=> L-Glutamate + Ammonia (R00256, EC 3.5.1.2, 6.3.5.5). Catalysed by carbamoyl-phosphate synthase large subunit: HUO_05815, HUO_04870; carbamoyl-phosphate synthase small subunit: HUO_05810, HUO_04865; phosphoribosylformylglycinamidine synthase subunit PurQ / glutaminase: HUO_04400.
